Cardiolipin Biosynthesis CL(11:0/15:0/18:0/24:0) (PW186077)

Organism: Homo sapiens
Category: Metabolic

Summary
Cardiolipin (CL) is an important component of the inner mitochondrial membrane where it constitutes about 20% of the total lipid composition. It is essential for the optimal function of numerous enzymes that are involved in mitochondrial energy metabolism (Wikipedia). Cardiolipin biosynthesis occurs mainly in the mitochondria, but there also exists an alternative synthesis route for CDP-diacylglycerol that takes place in the endoplasmic reticulum. This second route may supplement this pathway. All membrane-localized enzymes are coloured dark green in the image. First, dihydroxyacetone phosphate (or glycerone phosphate) from glycolysis is used by the cytosolic enzyme glycerol-3-phosphate dehydrogenase [NAD(+)] to synthesize sn-glycerol 3-phosphate. Second, the mitochondrial outer membrane enzyme glycerol-3-phosphate acyltransferase esterifies an acyl-group to the sn-1 position of sn-glycerol 3-phosphate to form 1-acyl-sn-glycerol 3-phosphate (lysophosphatidic acid or LPA). Third, the enzyme 1-acyl-sn-glycerol-3-phosphate acyltransferase converts LPA into phosphatidic acid (PA or 1,2-diacyl-sn-glycerol 3-phosphate) by esterifying an acyl-group to the sn-2 position of the glycerol backbone. PA is then transferred to the inner mitochondrial membrane to continue cardiolipin synthesis. Fourth, magnesium-dependent phosphatidate cytidylyltransferase catalyzes the conversion of PA into CDP-diacylglycerol. Fifth, CDP-diacylglycerol--glycerol-3-phosphate 3-phosphatidyltransferase synthesizes phosphatidylglycerophosphate (PGP). Sixth, phosphatidylglycerophosphatase and protein-tyrosine phosphatase dephosphorylates PGP to form phosphatidylglycerol (PG). Last, cardiolipin synthase catalyzes the synthesis of cardiolipin by transferring a phosphatidyl group from a second CDP-diacylglycerol to PG. It requires a divalent metal cation cofactor.

Reactions among these elements
1. Dihydroxyacetone phosphate + NADH => Glycerol 3-phosphate + NAD; catalyst: Glycerol-3-phosphate dehydrogenase [NAD(+)], cytoplasmic (GPD1)

Proteins
Glycerol-3-phosphate dehydrogenase [NAD(+)], cytoplasmic (GPD1, P21695); 1-Acyl-sn-glycerol-3-phosphate acyltransferase epsilon (AGPAT5, Q9NUQ2); Phosphatidate cytidylyltransferase 2 (CDS2, O95674); CDP-diacylglycerol--glycerol-3-phosphate 3-phosphatidyltransferase, mitochondrial (PGS1, Q32NB8); Phosphatidylglycerophosphatase and protein-tyrosine phosphatase 1 (PTPMT1, Q8WUK0); Cardiolipin synthase (CRLS1, Q9UJA2); Glycerol-3-phosphate acyltransferase

Genes in the diagram
GPAM

Metabolites
CDP-DG(18:0/24:0); Coenzyme A; Cytidine monophosphate; Cytidine triphosphate; Dihydroxyacetone phosphate; Glycerol 3-phosphate; Hydrogen Ion; NAD; NADH; Pentadecanoyl-CoA; PG(16:0/16:0); Phosphate; Pyrophosphate; Undecanoyl-CoA; Water

References
PMID 16678169, PMID 21173190, PMID 22409430, PMID 18238778, PMID 16460752